Transport, extracellular in Saccharomyces cerevisiae S288C
Subsystem of Results_151012_glucose_0.25_iMM904_NADcorrected_1127_FTHFLm_g_m_n_c (tlawrence3/Tasmanian-Devil), a genome-scale metabolic model of Saccharomyces cerevisiae S288C. It holds 72 reactions and 53 genes.
The model file names no subsystems; reactions are grouped by the subsystem or pathway that their identifiers have in BiGG, VMH, KEGG or MetaCyc, so a group may be only a fragment of its pathway.

- 2_Hydroxybutyrate [extracellular space] <=> 2_Hydroxybutyrate [cytosol]. 2 hydroxybutyrate cotransport with proton, no gene assigned.
- 2 methylbutyl acetate [cytosol] => 2 methylbutyl acetate [extracellular space]. 2 methylbutyl transport  extracellular, no gene assigned.
- 2_methylbutyraldehyde [cytosol] <=> 2_methylbutyraldehyde [extracellular space]. 2 Methylbutanal transport  extracellular, no gene assigned.
- 2 methyl 1 butanol [cytosol] <=> 2 methyl 1 butanol [extracellular space]. 2 methyl 1 butanol transport  extracellular, no gene assigned.
- 2_methylpropanal [cytosol] <=> 2_methylpropanal [extracellular space]. 2 methylpropanal transport  extracellular, no gene assigned.
- 2_phenylethanol [extracellular space] <=> 2_phenylethanol [cytosol]. 2 phenylethanol reversible transport, no gene assigned.
- 3 Carboxy 3 hydroxy 4 methylpentanoate [cytosol] <=> 3 Carboxy 3 hydroxy 4 methylpentanoate [extracellular space]. 2 Isopropylmalate transport  diffusion, no gene assigned.
- 3_Methylbutanal [cytosol] <=> 3_Methylbutanal [extracellular space]. 3 methylbutanal transport  extracellular, no gene assigned.
- S 3 Methyl 2 oxopentanoate [extracellular space] <=> S 3 Methyl 2 oxopentanoate [cytosol]. 3mop reversible trasport, no gene assigned.
- 5 Amino 4 oxopentanoate [extracellular space] => 5 Amino 4 oxopentanoate [cytosol]. 5 Aminolevulinate transport in via proton symport, encoded by UGA4.
- Acetaldehyde [extracellular space] <=> Acetaldehyde [cytosol]. Acetaldehyde reversible transport, no gene assigned.
- Acetic_ester [cytosol] => Acetic_ester [extracellular space]. Acetic ester transport  extracellular, no gene assigned.
- Acetate [extracellular space] <=> Acetate [cytosol]. Acetate reversible transport via proton symport, encoded by BPH1.
- Adenine [extracellular space] => Adenine [cytosol]. Adenine transport in via proton symport, encoded by FCY2 or FCY21 or FCY22 or TPN1.
- Allantoin [extracellular space] => Allantoin [cytosol]. Allantoin irreversible uniport, encoded by DAL4.
- Allantoate [extracellular space] => Allantoate [cytosol]. Allantoate irreversible uniport, encoded by DAL5.
- S Adenosyl L methionine [extracellular space] => S Adenosyl L methionine [cytosol]. S adenosyl L methionine transport in via proton symport, encoded by SAM3.
- L_Arginine [extracellular space] <=> L_Arginine [cytosol]. L arganine reversible transport via proton symport, encoded by GAP1 or CAN1 or ALP1.
- CO2 [extracellular space] <=> CO2 [cytosol]. CO2 transporter via diffusion, no gene assigned.
- L_Cysteine [extracellular space] <=> L_Cysteine [cytosol]. L cysteine reversible transport via proton symport, encoded by GAP1 or GNP1 or BAP2 or BAP3 or TAT1 or TAT2.
- Deoxyadenosine [extracellular space] => Deoxyadenosine [cytosol]. Deoxyadenosine transport in via proton symport, no gene assigned.
- Deoxyguanosine [extracellular space] => Deoxyguanosine [cytosol]. Deoxyguanosine transport in via proton symport, no gene assigned.
- Deoxyinosine [extracellular space] => Deoxyinosine [cytosol]. Deoxyinosine transport in via proton symport, no gene assigned.
- dTTP [extracellular space] <=> dTMP [cytosol]. DTTP reversible uniport, no gene assigned.
- Deoxyuridine [extracellular space] => Deoxyuridine [cytosol]. Deoxyuridine transport in via proton symport, no gene assigned.
- Ethanol [extracellular space] <=> Ethanol [cytosol]. Ethanol reversible transport, no gene assigned.
- fecosterol [extracellular space] <=> fecosterol [cytosol]. Fecosterol reversible transport, encoded by AUS1 or PDR11.
- Formate [extracellular space] <=> Formate [cytosol]. Formate transport via diffusion, no gene assigned.
- D_Fructose [extracellular space] => D_Fructose [cytosol]. D fructose transport in via proton symport, encoded by HXT1 or HXT10 or HXT11 or HXT13 or HXT15 or HXT16 or HXT17 or HXT2 or HXT3 or HXT4 or HXT5 or HXT6 or HXT7 or HXT8 or HXT9.
- D Glucosamine 6 phosphate [extracellular space] <=> D Glucosamine 6 phosphate [cytosol]. D glucosamine 6 phosphate reversible uniport, no gene assigned.
- Glycolaldehyde [extracellular space] <=> Glycolaldehyde [cytosol]. Glycoaldehydye reversible transport, no gene assigned.
- D_Glucose [extracellular space] => D_Glucose [cytosol]. Glucose transport  uniport, encoded by HXT4 or GAL2 or HXT11 or STL1 or HXT1 or HXT13 or HXT15 or HXT16 or HXT10 or HXT17 or HXT2 or HXT3 or HXT5 or HXT6 or HXT7 or HXT8 or HXT9.
- Glyoxylate [cytosol] <=> Glyoxylate [extracellular space]. Glyoxylate transport, no gene assigned.
- Guanosine [extracellular space] => Guanosine [cytosol]. Guanosine transport in via proton symport, no gene assigned.
- Reduced_glutathione [extracellular space] => Reduced_glutathione [cytosol]. Glutathione transport, encoded by OPT1.
- Guanine [extracellular space] <=> Guanine [cytosol]. Guanine reversible transport via proton symport, encoded by FCY2 or FCY21 or FCY22 or TPN1.
- Hypoxanthine [extracellular space] <=> Hypoxanthine [cytosol]. Hypoxanthine reversible transport via proton symport, no gene assigned.
- isoamyl_acetate [cytosol] => isoamyl_acetate [extracellular space]. Isoamyl acetate transport  extracellular, no gene assigned.
- Isoamyl_alcohol [cytosol] <=> Isoamyl_alcohol [extracellular space]. Isoamyl alcohol transport  extracellular, no gene assigned.
- isobutyl_acetate [cytosol] => isobutyl_acetate [extracellular space]. Isobutyl acetate transport  extracellular, no gene assigned.
- isobutyl_alcohol [cytosol] <=> isobutyl_alcohol [extracellular space]. Isobutyl alcohol transport  extracellular, no gene assigned.
- Indole 3 ethanol [cytosol] <=> Indole 3 ethanol [extracellular space]. Tryptophol transport  extracellular, no gene assigned.
- L_Lysine [extracellular space] <=> L_Lysine [cytosol]. L lysine reversible transport via proton symport, encoded by LYP1 or GAP1.
- Melibiose [extracellular space] => Melibiose [cytosol]. Melibiose transport in via symport, no gene assigned.
- L_Methionine [extracellular space] <=> L_Methionine [cytosol]. L methionine reversible transport via proton symport, encoded by GAP1 or AGP1 or GNP1 or BAP2 or BAP3 or MUP1 or MUP3.
- NADP+ [cytosol] <=> NADP+ [extracellular space]. NADP transporter, no gene assigned.
- NMN [extracellular space] => NMN [cytosol]. Nmntp, no gene assigned.
- Oxaloacetate [cytosol] <=> Oxaloacetate [extracellular space]. Oxaloacetate transport (EC 5.3.2.2), no gene assigned.
- Phenylacetaldehyde [cytosol] <=> Phenylacetaldehyde [extracellular space]. Phenylacetaldehyde transport  extracellular, no gene assigned.
- Adenosine 3 5 bisphosphate [extracellular space] <=> Adenosine 3 5 bisphosphate [cytosol]. PAP reversible uniport, no gene assigned.
- Phenethyl_acetate [cytosol] => Phenethyl_acetate [extracellular space]. Phenethyl acetate transport  extracellular, no gene assigned.
- R Pantothenate [extracellular space] <=> R Pantothenate [cytosol]. Pantothenate reversible transport via proton symport, encoded by FEN2.
- Putrescine [extracellular space] <=> Putrescine [cytosol]. Putrescine transport in via proton antiport  irreversible, encoded by TPO4 or TPO1.
- Pyruvate [cytosol] => Pyruvate [extracellular space]. Pyruvate exchange  diffusion, no gene assigned.
- D_Ribose [extracellular space] => D_Ribose [cytosol]. Ribose transport in via proton symporter, no gene assigned.
- D_Sorbitol [extracellular space] <=> D_Sorbitol [cytosol]. D sorbitol transport via passive diffusion, no gene assigned.
- L_Sorbitol [extracellular space] <=> L_Sorbitol [cytosol]. L sorbitol transport via passive diffusion, no gene assigned.
- Spermidine [extracellular space] <=> Spermidine [cytosol]. Spermidine transport in via proton antiport, encoded by TPO4 or TPO1.
- L_Sorbose [extracellular space] <=> L_Sorbose [cytosol]. L sorbose reversible transport, no gene assigned.
- Succinate [extracellular space] <=> Succinate [cytosol]. Succinate transport via proton symport, no gene assigned.
- Thiamin [extracellular space] => Thiamin [cytosol]. Thiamine transport in via proton symport, encoded by THI7 or NRT1 or THI72.
- Thymine [cytosol] <=> Thymine [extracellular space]. Thymine reversible transport via proton antiport, no gene assigned.
- Trehalose [extracellular space] => Trehalose [cytosol]. Trehalose transport in via proton symporter, no gene assigned.
- tetradecanoate n C140 [extracellular space] <=> tetradecanoate n C140 [cytosol]. Fatty acid transport, no gene assigned.
- Urea [extracellular space] <=> Urea [cytosol]. Urea reversible transport via proton symport  2 H, encoded by DUR3.
- Uridine [extracellular space] => Uridine [cytosol]. Uridine transport in via proton symport, encoded by FUI1 or FUN26.
- Xanthine [extracellular space] <=> Xanthine [cytosol]. Xanthine reversible transport, no gene assigned.
- Xanthosine [extracellular space] => Xanthosine [cytosol]. Xanthosine transport in via proton symport, no gene assigned.
- 2_Oxoglutarate [cytosol] + L_Malate [extracellular space] <=> 2_Oxoglutarate [extracellular space] + L_Malate [cytosol]. Alpha ketoglutaratemalate transporter, no gene assigned.
- 2_Oxoglutarate [extracellular space] <=> 2_Oxoglutarate [cytosol]. 2 oxoglutarate reversible transport via symport, no gene assigned.
- Glycerol [cytosol] <=> Glycerol [extracellular space]. Glycerol transport via channel, encoded by FPS1.
- Glycerol [extracellular space] => Glycerol [cytosol]. Glycerol transport via symport, encoded by GUP1 or GUP2.

Genes: UGA4, BPH1, FCY2, FCY21, FCY22, TPN1, DAL4, DAL5, SAM3, GAP1, CAN1, ALP1, GNP1, BAP2, BAP3, TAT1, TAT2, AUS1, PDR11, HXT1, HXT10, HXT11, HXT13, HXT15, HXT16, HXT17, HXT2, HXT3, HXT4, HXT5, HXT6, HXT7, HXT8, HXT9, GAL2, STL1, FPS1, GUP1, GUP2, OPT1, LYP1, AGP1, MUP1, MUP3, FEN2, TPO4, TPO1, THI7, NRT1, THI72, DUR3, FUI1, FUN26